One subsystem of 1653435.0 (lanl/friendlyNets), a genome-scale metabolic model of Merdimonas faecis: 3 reactions.
The model file names no subsystems; reactions are grouped by the subsystem or pathway that their identifiers have in BiGG, VMH, KEGG or MetaCyc, so a group may be only a fragment of its pathway.

1. RXN-8629, EC 1.8.1.4
   DIHYDROLIPOYL-GCVH + NAD → PROTEIN-LIPOYLLYSINE + NADH + H+  (cytosol)

2. glycine:H-protein-lipoyllysine oxidoreductase (decarboxylating, acceptor-amino-methylating), EC 1.4.4.2
   Glycine + H+ + PROTEIN-LIPOYLLYSINE → CO2 + AMINOMETHYLDIHYDROLIPOYL-GCVH  (cytosol)

3. [protein]-8-S-aminomethyldihydrolipoyllysine:tetrahydrofolate aminomethyltransferase (ammonia-forming), EC 2.1.2.10
   AMINOMETHYLDIHYDROLIPOYL-GCVH + Tetrahydrofolate → NH3 + 5-10-Methylenetetrahydrofolate + DIHYDROLIPOYL-GCVH  (cytosol)

Subsystem: glycine biosynthesis II